One subsystem of RA11 (SystemsBioinformatics/pub-data), a genome-scale metabolic model of Pseudomonas putida KT2440: 3 reactions and 2 genes.

1. pyridoxal kinase, EC 2.7.1.35
   ATP + pyridoxal → ADP + H+ + pyridoxal 5'-phosphate  (system)
   Genes: PP_5357

2. pyridoxine 5'-phosphate oxidase I;pyridoxine 5'-phosphate oxidase II;pyridoxine-5'-phosphate oxidase, EC 1.4.3.5
   oxygen + pyridoxine 5'-phosphate → hydrogen peroxide + pyridoxal 5'-phosphate  (system)
   Genes: PP_1129

3. pyridoxiamine 5'- phosphate oxidase;pyridoxamine 5'-phosphate oxidase;pyridoxine-5'-phosphate oxidase, EC 1.4.3.5
   oxygen + pyridoxamine 5'-phosphate + H2O → ammonium + hydrogen peroxide + pyridoxal 5'-phosphate  (system)
   Genes: PP_1129

Genes: PP_5357, PP_1129

Subsystem: pyridoxal 5'-phosphate salvage II (plants)